One subsystem of SRR9205625.asm1 (Gibbons-Lab/2021_microbiome_course_data), a genome-scale metabolic model of an organism or community that the file does not name: 22 reactions and 7 genes.
The model file names no subsystems; reactions are grouped by the subsystem or pathway that their identifiers have in BiGG, VMH, KEGG or MetaCyc, so a group may be only a fragment of its pathway.

1. 1,4-alpha-D-glucan transport via diffusion (extracellular to periplasm) irreversible, EC 2.4.1.161
   1,4-alpha-D-glucan [extracellular space] → 1,4-alpha-D-glucan [periplasm]
   MetaNetX MNXR94694

2. Ampicilin transport  extracellular
   Ampicillin [extracellular space] ⇌ Ampicillin [periplasm]

3. L Carnosine transport via diffusion  extracellular to periplasm
   L-Carnosine [extracellular space] ⇌ L-Carnosine [periplasm]

4. Chloramphenicol transport via TolC system
   Chloramphenicol [periplasm] + H+ [periplasm] → Chloramphenicol [extracellular space] + H+ [cytosol]
   Genes: k141_44_166 or (k141_37_47 and k141_46_71) or (k141_37_45 and k141_46_71 and k141_62_120)
   MetaNetX MNXR96809

5. Deoxyadenosine transport via diffusion (extracellular to periplasm)
   Deoxyadenosine [extracellular space] ⇌ Deoxyadenosine [periplasm]
   MetaNetX MNXR97081

6. Deoxycytidine transport via diffusion (extracellular to periplasm)
   Deoxycytidine [extracellular space] ⇌ Deoxycytidine [periplasm]
   MetaNetX MNXR97208

7. Doxorubicin transport via TolC system
   Doxorubicin [periplasm] + H+ [periplasm] → Doxorubicin [extracellular space] + H+ [cytosol]
   Genes: k141_37_47 and k141_46_71
   MetaNetX MNXR97761

8. Deoxyuridine transport via diffusion (extracellular to periplasm)
   Deoxyuridine [extracellular space] ⇌ Deoxyuridine [periplasm]
   MetaNetX MNXR97819

9. Ferric-dicitrate transport via ton system (extracellular)
   Fe(III)dicitrate [extracellular space] + H+ [periplasm] → Fe(III)dicitrate [periplasm] + H+ [cytosol]
   Genes: k141_34_130
   MetaNetX MNXR99509

10. Fe-enterobactin transport via ton system (extracellular)
   Fe-enterobactin [extracellular space] + H+ [periplasm] → Fe-enterobactin [periplasm] + H+ [cytosol]
   Genes: k141_34_130
   MetaNetX MNXR99549

11. Fusidic acid transport via TolC system
   Fusidic acid [periplasm] + H+ [periplasm] → Fusidic acid [extracellular space] + H+ [cytosol]
   Genes: k141_37_47 and k141_46_71
   MetaNetX MNXR99718

12. Inosine transport via diffusion (extracellular to periplasm)
   Inosine [extracellular space] ⇌ Inosine [periplasm]
   MetaNetX MNXR100849

13. M xylene  outer membrane porin transport
   M-Xylene [extracellular space] ⇌ M-Xylene [periplasm]
   MetaNetX MNXR101794

14. Pentasulfonate transport via diffusion  extracellular to periplasm
   Pentanesulfonate [extracellular space] ⇌ Pentanesulfonate [periplasm]
   MetaNetX MNXR102485

15. Heme ton dependend transport system  extracellular to periplasm
   H+ [periplasm] + Protoheme [extracellular space] → H+ [cytosol] + Protoheme [periplasm]
   Genes: k141_44_72

16. P xylene  outer membrane porin transport
   P-methyltoluene [extracellular space] ⇌ P-methyltoluene [periplasm]
   MetaNetX MNXR103388

17. Salmochelin S4 Fe III transport via ton system extracellular
   H+ [periplasm] + Salmochelin-S4-Fe-III [extracellular space] → H+ [cytosol] + Salmochelin-S4-Fe-III [periplasm]
   Genes: k141_44_72
   MetaNetX MNXR104258

18. Trinitrotoluene transport via diffusion  extracellular to periplasm  irreversible
   2 4 6 Trinitrotoluene [extracellular space] → 2 4 6 Trinitrotoluene [periplasm]

19. Toluene  outer membrane porin transport
   Toluene [extracellular space] ⇌ Toluene [periplasm]
   MetaNetX MNXR104917

20. Tetracycline transport via TolC system
   H+ [periplasm] + Tetracycline [periplasm] → H+ [cytosol] + Tetracycline [extracellular space]
   Genes: k141_44_166 or (k141_37_47 and k141_46_71) or (k141_37_45 and k141_46_71 and k141_62_120)
   MetaNetX MNXR104977

21. Novobiocin transport via diffusion (extracellular to periplasm)
   Novobiocin [extracellular space] ⇌ Novobiocin [periplasm]
   Genes: none (spontaneous)
   Rhea 35175, 35176; MetaNetX MNXR102008

22. Novobiocin transport via TolC system
   H+ [periplasm] + Novobiocin [periplasm] → H+ [cytosol] + Novobiocin [extracellular space]
   Genes: k141_37_47 and k141_46_71
   MetaNetX MNXR102009

Genes: k141_44_166, k141_37_47, k141_46_71, k141_37_45, k141_62_120, k141_34_130, k141_44_72

Subsystem: Transport, Outer Membrane